One subsystem of AGORA2 Campylobacter jejuni subsp jejuni NW, a genome-scale metabolic model of Campylobacter jejuni subsp jejuni NW, version 2.01: 4 reactions and 2 genes.

reaction | equation | compartment | EC | gene rule | PMID
Coniferyl aldehyde:NADP oxidoreductase | Coniferaldehyde + H2O + NADP+ <-> Ferulate + 2 H+ + NADPH | cytosol | - | WP_002854989.1 or KW1_RS03140 | -
Coniferyl aldehyde:NAD oxidoreductase | Coniferaldehyde + H2O + NAD+ <-> Ferulate + 2 H+ + NADH | cytosol | - | KW1_RS03140 or WP_002854989.1 | -
sinapoyl aldehyde:NADP oxidoreductase | H2O + NADP+ + Sinapaldehyde <-> 2 H+ + NADPH + Sinapate | cytosol | - | KW1_RS03140 or WP_002854989.1 | -
sinapoyl aldehyde:NAD oxidoreductase | H2O + NAD+ + Sinapaldehyde <-> 2 H+ + NADH + Sinapate | cytosol | - | KW1_RS03140 or WP_002854989.1 | -

Subsystem: Phenylpropanoid biosynthesis